Generated from BioCyc Pathway/Genome Database (ErlonMendes/Engenharia-Quimica-MATLAB): gallate degradation III (anaerobic)
Organism: Clostridium acetobutylicum ATCC 824
6 reactions.

- H+ + gallate => CO2 + pyrogallol in the CCO-CYTOSOL. Gallate carboxy-lyase (EC 4.1.1.59), no gene assigned.
- 1,2,3,5-tetrahydroxybenzene + pyrogallol => 1,2,3,5-tetrahydroxybenzene + phloroglucinol in the CCO-CYTOSOL. 1.97.1.2-RXN, no gene assigned.
- H+ + phloroglucinol + NADPH => dihydrophloroglucinol + NADP+ in the CCO-CYTOSOL. dihydrophloroglucinol:NADP+ oxidoreductase (EC 1.3.1.57), no gene assigned.
- dihydrophloroglucinol + H2O => 3-hydroxy-5-oxohexanoate + H+ in the CCO-CYTOSOL. rxn07622 (EC 3.7.1.-), no gene assigned.
- 3-hydroxy-5-oxohexanoate + acetyl-CoA => 3-hydroxy-5- oxohexanoyl-CoA + acetate in the CCO-CYTOSOL. 3-hydroxy-5-oxohexanoyl-CoA:acetate CoA-transferase (EC 2.8.3.-), no gene assigned.
- 3-hydroxy-5- oxohexanoyl-CoA + CoA => (S)-3-hydroxybutanoyl-CoA + acetyl-CoA in the CCO-CYTOSOL. rxn07624 (EC 2.3.1.-), no gene assigned.